Cofactor and Prosthetic Group Biosynthesis in an organism or community that the file does not name
Subsystem of iRHx_blood_KO_ppc.smbl (St659/SodalisFBAEvolution), a genome-scale metabolic model of an organism or community that the file does not name. It holds 156 reactions.
The model file names no subsystems; reactions are grouped by the subsystem or pathway that their identifiers have in BiGG, VMH, KEGG or MetaCyc, so a group may be only a fragment of its pathway.

1. Acyl-carrier protein synthase, EC 2.7.8.7
   Apoprotein + Coenzyme A => Acyl carrier protein + H+ + Adenosine 3',5'-bisphosphate  (cytosol)

2. 4-amino-4-deoxychorismate synthase, EC 2.6.1.85
   Chorismate + L-Glutamine <=> 4-amino-4-deoxychorismate + L-Glutamate  (cytosol)
   Rhea http://identifiers.org/rhea/11675

3. 4-aminobenzoate synthase, EC 4.1.3.38
   4-amino-4-deoxychorismate => 4-Aminobenzoate + H+ + Pyruvate  (cytosol)
   Rhea http://identifiers.org/rhea/16204

4. Dihydropteroate synthase, EC 2.5.1.15
   4-Aminobenzoate + 6-hydroxymethyl-dihydropterin pyrophosphate => Dihydropteroate + Diphosphate  (cytosol)
   Rhea http://identifiers.org/rhea/19952

5. Dihydrofolate synthase, EC 6.3.2.12, 6.3.2.17
   ATP C10H12N5O13P3 + Dihydropteroate + L-Glutamate => ADP C10H12N5O10P2 + 7,8-Dihydrofolate + H+ + Phosphate  (cytosol)
   Rhea http://identifiers.org/rhea/23587

6. Dihydrofolate reductase, EC 1.5.1.3
   7,8-Dihydrofolate + H+ + Nicotinamide adenine dinucleotide phosphate - reduced <=> Nicotinamide adenine dinucleotide phosphate + 5,6,7,8-Tetrahydrofolate  (cytosol)
   Rhea http://identifiers.org/rhea/15012

7. 1-deoxy-D-xylulose 5-phosphate synthase, EC 2.2.1.7
   Glyceraldehyde 3-phosphate + H+ + Pyruvate => CO2 + 1-deoxy-D-xylulose 5-phosphate  (cytosol)
   Rhea http://identifiers.org/rhea/12608

8. 1-deoxy-D-xylulose reductoisomerase, EC 1.1.1.267
   1-deoxy-D-xylulose 5-phosphate + H+ + Nicotinamide adenine dinucleotide phosphate - reduced => 2-C-methyl-D-erythritol 4-phosphate + Nicotinamide adenine dinucleotide phosphate  (cytosol)
   Rhea http://identifiers.org/rhea/13720

9. 2-C-methyl-D-erythritol 4-phosphate cytidylyltransferase, EC 2.7.7.60
   2-C-methyl-D-erythritol 4-phosphate + CTP C9H12N3O14P3 + H+ => 4-(cytidine 5'-diphospho)-2-C-methyl-D-erythritol + Diphosphate  (cytosol)
   Rhea http://identifiers.org/rhea/13432

10. 4-(cytidine 5'-diphospho)-2-C-methyl-D-erythritol kinase, EC 2.7.1.148
   4-(cytidine 5'-diphospho)-2-C-methyl-D-erythritol + ATP C10H12N5O13P3 => 2-phospho-4-(cytidine 5'-diphospho)-2-C-methyl-D-erythritol + ADP C10H12N5O10P2 + H+  (cytosol)
   Rhea http://identifiers.org/rhea/18440

11. 2-C-methyl-D-erythritol 2,4-cyclodiphosphate synthase, EC 4.6.1.12
   2-phospho-4-(cytidine 5'-diphospho)-2-C-methyl-D-erythritol => 2-C-methyl-D-erythritol 2,4-cyclodiphosphate + CMP C9H12N3O8P  (cytosol)
   Rhea http://identifiers.org/rhea/23867

12. Pyridoxine 5'-phosphate synthase
   1-deoxy-D-xylulose 5-phosphate + Nicotinamide adenine dinucleotide + O-Phospho-4-hydroxy-L-threonine => CO2 + 2 H2O + H+ + Nicotinamide adenine dinucleotide - reduced + Pyridoxine 5'-phosphate + Phosphate  (cytosol)

13. Pyridoxine 5-phosphate phosphatase, EC 3.1.3.74
   H2O + Pyridoxine 5'-phosphate => Phosphate + Pyridoxine  (cytosol)
   Rhea http://identifiers.org/rhea/25114

14. Thiazole phosphate synthesis
   ATP C10H12N5O13P3 + L-Cysteine + 1-deoxy-D-xylulose 5-phosphate + L-Tyrosine => 4-Hydroxy-benzyl alcohol + 4-Methyl-5-(2-phosphoethyl)-thiazole + L-Alanine + AMP C10H12N5O7P + CO2 + H2O + H+ + Diphosphate  (cytosol)

15. Thiamine-phosphate diphosphorylase, EC 2.5.1.3
   2-Methyl-4-amino-5-hydroxymethylpyrimidine diphosphate + 4-Methyl-5-(2-phosphoethyl)-thiazole + H+ => Diphosphate + Thiamin monophosphate  (cytosol)
   Rhea http://identifiers.org/rhea/22330

16. Thiamine-phosphate kinase, EC 2.7.4.16
   ATP C10H12N5O13P3 + Thiamin monophosphate => ADP C10H12N5O10P2 + Thiamine diphosphate  (cytosol)
   Rhea http://identifiers.org/rhea/15915

17. 2-oxoglutarate decarboxylase, EC 4.1.1.71
   2-Oxoglutarate + H+ + Thiamine diphosphate => CO2 + Succinate semialdehyde-thiamin diphosphate anion  (cytosol)

18. 2-succinyl-6-hydroxy-2,4-cyclohexadiene 1-carboxylate synthase
   Isochorismate + Succinate semialdehyde-thiamin diphosphate anion => 2-Succinyl-6-hydroxy-2,4-cyclohexadiene-1-carboxylate + Pyruvate + Thiamine diphosphate  (cytosol)

19. O-succinylbenzoate-CoA synthase, EC 4.2.1.113
   2-Succinyl-6-hydroxy-2,4-cyclohexadiene-1-carboxylate => H2O + O-Succinylbenzoate  (cytosol)

20. O-succinylbenzoate-CoA ligase, EC 6.2.1.26
   ATP C10H12N5O13P3 + Coenzyme A + O-Succinylbenzoate => AMP C10H12N5O7P + Diphosphate + O-Succinylbenzoyl-CoA  (cytosol)
   Rhea http://identifiers.org/rhea/17012

21. 1,4-dihydroxy-2-napthoyl-CoA synthase
   H+ + O-Succinylbenzoyl-CoA => 1,4-dihydroxy-2-napthoyl-CoA + H2O  (cytosol)

22. 1,4-dihydroxy-2-napthoyl-CoA thioesterase
   1,4-dihydroxy-2-napthoyl-CoA + H2O => Coenzyme A + 1,4-Dihydroxy-2-naphthoate + H+  (cytosol)

23. 1,4-dihydroxy-2-naphthoate octaprenyltransferase
   1,4-Dihydroxy-2-naphthoate + All-trans-Octaprenyl diphosphate => 2-Demethylmenaquinone 8 + CO2 + H+ + Diphosphate  (cytosol)

24. S-adenosylmethione:2-demethylmenaquinone methyltransferase
   2-Demethylmenaquinone 8 + S-Adenosyl-L-methionine => S-Adenosyl-L-homocysteine + H+ + Menaquinone 8  (cytosol)

25. L-aspartate oxidase
   L-Aspartate + Menaquinone 8 => Iminoaspartate + Menaquinol 8  (cytosol)
   Rhea http://identifiers.org/rhea/29194

26. Quinolinate synthase, EC 2.5.1.72
   Dihydroxyacetone phosphate + Iminoaspartate => 2 H2O + Phosphate + Quinolinate  (cytosol)
   Rhea http://identifiers.org/rhea/25891

27. Nicotinate-nucleotide diphosphorylase (carboxylating), EC 2.4.2.19
   2 H+ + 5-Phospho-alpha-D-ribose 1-diphosphate + Quinolinate => CO2 + Nicotinate D-ribonucleotide + Diphosphate  (cytosol)
   Rhea http://identifiers.org/rhea/12735

28. Naphthoate synthase, EC 4.1.3.36
   O-Succinylbenzoyl-CoA => Coenzyme A + 1,4-Dihydroxy-2-naphthoate  (cytosol)
   Rhea http://identifiers.org/rhea/15525

29. Thiamin pyrophosphatase, EC 3.6.1, 3.6.1.-, 3.6.1.15
   H2O + Thiamine diphosphate => H+ + Phosphate + Thiamin monophosphate  (cytosol)
   Rhea http://identifiers.org/rhea/28001

30. Alanine transaminase
   L-Alanine + Pyridoxal 5'-phosphate => Pyridoxamine 5'-phosphate + Pyruvate  (cytosol)
   Rhea http://identifiers.org/rhea/30026

31. Pyridoxamine 5'-phosphate oxidase, EC 1.4.3.5
   H2O + O2 + Pyridoxamine 5'-phosphate => Hydrogen peroxide + Ammonium + Pyridoxal 5'-phosphate  (cytosol)
   Rhea http://identifiers.org/rhea/15819

32. D-alanine transaminase
   D-Alanine + Pyridoxal 5'-phosphate => Pyridoxamine 5'-phosphate + Pyruvate  (cytosol)
   Rhea http://identifiers.org/rhea/28565

33. Pyridoxal 5-phosphate phosphatase, EC 3.1.3.74
   H2O + Pyridoxal 5'-phosphate => Phosphate + Pyridoxal  (cytosol)
   Rhea http://identifiers.org/rhea/20536

34. Pyridoxal kinase, EC 2.7.1.35
   ATP C10H12N5O13P3 + Pyridoxal => ADP C10H12N5O10P2 + H+ + Pyridoxal 5'-phosphate  (cytosol)
   Rhea http://identifiers.org/rhea/10225

35. 8-amino-7-oxononanoate synthase, EC 2.3.1.47
   L-Alanine + H+ + Pimeloyl-CoA => 8-Amino-7-oxononanoate + CO2 + Coenzyme A  (cytosol)
   Rhea http://identifiers.org/rhea/20715

36. Adenosylmethionine-8-amino-7-oxononanoate transaminase, EC 2.6.1.62
   8-Amino-7-oxononanoate + S-Adenosyl-L-methionine <=> S-Adenosyl-4-methylthio-2-oxobutanoate + 7,8-Diaminononanoate  (cytosol)
   Rhea http://identifiers.org/rhea/16864

37. Dethiobiotin synthase, EC 6.3.3.3
   ATP C10H12N5O13P3 + CO2 + 7,8-Diaminononanoate => ADP C10H12N5O10P2 + Dethiobiotin + 3 H+ + Phosphate  (cytosol)
   Rhea http://identifiers.org/rhea/15808

38. Biotin synthase (ala-L producing)
   L-Cysteine + Dethiobiotin <=> L-Alanine + Biotin + 2 H+  (cytosol)

39. 8-amino-7-oxononanoate synthase, EC 2.3.1.47
   L-Alanine + Pimeloyl-[acyl-carrier protein] => 8-Amino-7-oxononanoate + Acyl carrier protein + CO2  (cytosol)

40. Biotin synthase
   [2Fe-2S] iron-sulfur cluster + S-Adenosyl-L-methionine + Dethiobiotin => [2Fe-1S] desulfurated iron-sulfur cluster + Biotin + 5'-Deoxyadenosine + H+ + L-Methionine  (cytosol)

41. Gamma-glutamylcysteine synthetase, EC 6.3.2.2
   ATP C10H12N5O13P3 + L-Cysteine + L-Glutamate => ADP C10H12N5O10P2 + Gamma-L-Glutamyl-L-cysteine + H+ + Phosphate  (cytosol)
   Rhea http://identifiers.org/rhea/13288

42. Glutathione synthetase, EC 6.3.2.3
   ATP C10H12N5O13P3 + Gamma-L-Glutamyl-L-cysteine + Glycine => ADP C10H12N5O10P2 + Reduced glutathione + H+ + Phosphate  (cytosol)
   Rhea http://identifiers.org/rhea/13560

43. Glutathione oxidoreductase, EC 1.8.1.7
   Oxidized glutathione + H+ + Nicotinamide adenine dinucleotide phosphate - reduced <=> 2 Reduced glutathione + Nicotinamide adenine dinucleotide phosphate  (cytosol)
   Rhea http://identifiers.org/rhea/11743

44. Glutamyl-tRNA synthetase, EC 6.1.1, 6.1.1.17, 6.1.1.24
   ATP C10H12N5O13P3 + L-Glutamate + TRNA (Glu) => AMP C10H12N5O7P + L-Glutamyl-tRNA(Glu) + Diphosphate  (cytosol)

45. Glutamyl-tRNA reductase, EC 1.2.1.70
   L-Glutamyl-tRNA(Glu) + H+ + Nicotinamide adenine dinucleotide phosphate - reduced => L-Glutamate 1-semialdehyde + Nicotinamide adenine dinucleotide phosphate + TRNA (Glu)  (cytosol)

46. Glutamate-1-semialdehyde aminotransferase, EC 5.4.3.8
   L-Glutamate 1-semialdehyde <=> 5-Amino-4-oxopentanoate  (cytosol)
   Rhea http://identifiers.org/rhea/14268

47. Porphobilinogen synthase, EC 4.2.1.24
   2 5-Amino-4-oxopentanoate => 2 H2O + H+ + Porphobilinogen  (cytosol)
   Rhea http://identifiers.org/rhea/24066

48. Hydroxymethylbilane synthase, EC 2.5.1.61, 4.3.1.8
   H2O + 4 Porphobilinogen => Hydroxymethylbilane + 4 Ammonium  (cytosol)
   Rhea http://identifiers.org/rhea/13186

49. Uroporphyrinogen-III synthase, EC 4.2.1.75
   Hydroxymethylbilane => H2O + Uroporphyrinogen III  (cytosol)
   Rhea http://identifiers.org/rhea/18967

50. Uroporphyrinogen methyltransferase, EC 2.1.1.107
   2 S-Adenosyl-L-methionine + Uroporphyrinogen III => 2 S-Adenosyl-L-homocysteine + Dihydrosirohydrochlorin + H+  (cytosol)
   Rhea http://identifiers.org/rhea/32461

51. Sirohydrochlorin dehydrogenase (NAD), EC 1.3.1.76
   Dihydrosirohydrochlorin + Nicotinamide adenine dinucleotide <=> H+ + Nicotinamide adenine dinucleotide - reduced + Sirohydrochlorin  (cytosol)
   Rhea http://identifiers.org/rhea/15616

52. Sirohydrochlorin ferrochelatase, EC 4.99.1.4
   Fe2+ + Sirohydrochlorin <=> 3 H+ + Siroheme C42H36FeN4O16  (cytosol)
   Rhea http://identifiers.org/rhea/24360

53. Uroporphyrinogen decarboxylase (uroporphyrinogen III), EC 4.1.1.37
   4 H+ + Uroporphyrinogen III => 4 CO2 + Coproporphyrinogen III  (cytosol)
   Rhea http://identifiers.org/rhea/19867

54. Coproporphyrinogen oxidase (O2 required), EC 1.3.3.3
   Coproporphyrinogen III + 2 H+ + O2 => 2 CO2 + 2 H2O + Protoporphyrinogen IX  (cytosol)
   Rhea http://identifiers.org/rhea/18260

55. Protoporphyrinogen oxidase (aerobic), EC 1.3.3.4
   1.5 O2 + Protoporphyrinogen IX => 3 H2O + Protoporphyrin  (cytosol)

56. Ferrochelatase, EC 4.99.1.1
   Fe2+ + Protoporphyrin => 2 H+ + Protoheme C34H30FeN4O4  (cytosol)
   Rhea http://identifiers.org/rhea/22587

57. Heme O synthase, EC 2.5.1.-
   Farnesyl diphosphate + H2O + Protoheme C34H30FeN4O4 => Heme O C49H56FeN4O5 + Diphosphate  (cytosol)
   Rhea http://identifiers.org/rhea/28071

58. Protoporphyrinogen oxidase (anaerobic), EC 1.3.3.4
   3 Fumarate + Protoporphyrinogen IX => Protoporphyrin + 3 Succinate  (cytosol)

59. Oxygen Independent coproporphyrinogen-III oxidase, EC 1.3.98.3, 1.3.99.22
   2 S-Adenosyl-L-methionine + Coproporphyrinogen III => 2 CO2 + 2 5'-Deoxyadenosine + 2 L-Methionine + Protoporphyrinogen IX  (cytosol)
   Rhea http://identifiers.org/rhea/15428

60. O-Phospho-4-hydroxy-L-threonine:2-oxoglutarate aminotransferase, EC 2.6.1.52
   L-Glutamate + 2-Oxo-3-hydroxy-4-phosphobutanoate <=> 2-Oxoglutarate + O-Phospho-4-hydroxy-L-threonine  (cytosol)
   Rhea http://identifiers.org/rhea/16573

61. 2-succinyl-5-enolpyruvyl-6-hydroxy-3-cyclohexene-1-carboxylate synthase, EC 2.2.1.9
   2-Oxoglutarate + H+ + Isochorismate => 2-succinyl-5-enolpyruvyl-6-hydroxy-3-cyclohexene-1-carboxylate + CO2  (cytosol)
   Rhea http://identifiers.org/rhea/25596

62. 2-succinyl-6-hydroxy-2,4-cyclohexadiene 1-carboxylate synthase, EC 4.2.99.20
   2-succinyl-5-enolpyruvyl-6-hydroxy-3-cyclohexene-1-carboxylate => 2-Succinyl-6-hydroxy-2,4-cyclohexadiene-1-carboxylate + Pyruvate  (cytosol)

63. 4-Hydroxy-L-threonine synthase, EC 4.2.3, 4.2.3.1
   H2O + O-Phospho-4-hydroxy-L-threonine <=> 4-Hydroxy-L-threonine + Phosphate  (cytosol)
   Rhea http://identifiers.org/rhea/30662

64. 4-amino-2-methyl-5-phosphomethylpyrimidine synthetase
   5-amino-1-(5-phospho-D-ribosyl)imidazole + H2O => 4-Amino-2-methyl-5-phosphomethylpyrimidine + 2 Formate + 4 H+  (cytosol)

65. Phosphomethylpyrimidine kinase, EC 2.7.4.7
   4-Amino-2-methyl-5-phosphomethylpyrimidine + ATP C10H12N5O13P3 => 2-Methyl-4-amino-5-hydroxymethylpyrimidine diphosphate + ADP C10H12N5O10P2  (cytosol)
   Rhea http://identifiers.org/rhea/19894

66. 4-amino-2-methyl-5-phosphomethylpyrimidine synthetase
   5-amino-1-(5-phospho-D-ribosyl)imidazole + H2O + Nicotinamide adenine dinucleotide => 4-Amino-2-methyl-5-phosphomethylpyrimidine + 2 Formate + 3 H+ + Nicotinamide adenine dinucleotide - reduced  (cytosol)

67. Aspartate 1-decarboxylase, EC 4.1.1.11, 4.1.1.15
   L-Aspartate + H+ => Beta-Alanine + CO2  (cytosol)
   Rhea http://identifiers.org/rhea/19500

68. Pantothenate synthase, EC 6.3.2.1
   Beta-Alanine + ATP C10H12N5O13P3 + (R)-Pantoate => AMP C10H12N5O7P + H+ + (R)-Pantothenate + Diphosphate  (cytosol)
   Rhea http://identifiers.org/rhea/10915

69. Pantothenate kinase, EC 2.7.1.33
   ATP C10H12N5O13P3 + (R)-Pantothenate => D-4'-Phosphopantothenate + ADP C10H12N5O10P2 + H+  (cytosol)
   Rhea http://identifiers.org/rhea/16374

70. Phosphopantothenate-cysteine ligase, EC 6.3.2.5
   D-4'-Phosphopantothenate + CTP C9H12N3O14P3 + L-Cysteine => N-((R)-4-Phosphopantothenoyl)-L-cysteine + CMP C9H12N3O8P + H+ + Diphosphate  (cytosol)
   Rhea http://identifiers.org/rhea/19400

71. Phosphopantothenoylcysteine decarboxylase, EC 4.1.1.36
   N-((R)-4-Phosphopantothenoyl)-L-cysteine + H+ => CO2 + Pantetheine 4'-phosphate  (cytosol)
   Rhea http://identifiers.org/rhea/16795

72. Pantetheine-phosphate adenylyltransferase, EC 2.7.7.3
   ATP C10H12N5O13P3 + H+ + Pantetheine 4'-phosphate => Dephospho-CoA + Diphosphate  (cytosol)
   Rhea http://identifiers.org/rhea/19803

73. Dephospho-CoA kinase, EC 2.7.1.24
   ATP C10H12N5O13P3 + Dephospho-CoA => ADP C10H12N5O10P2 + Coenzyme A + H+  (cytosol)
   Rhea http://identifiers.org/rhea/18248

74. L-aspartate oxidase
   L-Aspartate + Ubiquinone-8 => Iminoaspartate + Ubiquinol-8  (cytosol)
   Rhea http://identifiers.org/rhea/28686

75. L-aspartate oxidase, EC 1.5.99
   L-Aspartate + Fumarate => Iminoaspartate + Succinate  (cytosol)
   Rhea http://identifiers.org/rhea/30046

76. L-aspartate oxidase, EC 1.4.3.16
   L-Aspartate + O2 => Hydrogen peroxide + H+ + Iminoaspartate  (cytosol)
   Rhea http://identifiers.org/rhea/25879

77. Biotin sulfoxide reductase
   D-biotin d-sulfoxide + H+ + Nicotinamide adenine dinucleotide - reduced => Biotin + H2O + Nicotinamide adenine dinucleotide  (cytosol)
   Rhea http://identifiers.org/rhea/30534

78. Biotin sulfoxide reductase, EC 1.-.-.-
   D-biotin d-sulfoxide + H+ + Nicotinamide adenine dinucleotide phosphate - reduced => Biotin + H2O + Nicotinamide adenine dinucleotide phosphate  (cytosol)
   Rhea http://identifiers.org/rhea/30538

79. Cobinamide adenyltransferase, EC 2.5.1.17
   ATP C10H12N5O13P3 + Cobinamide + H2O <=> Adenosyl cobinamide + Phosphate + Diphosphate  (cytosol)

80. Cob(I)alamin adenosyltransferase, EC 2.5.1.17
   ATP C10H12N5O13P3 + Cob(I)alamin + H+ <=> Adenosylcobalamin + Inorganic triphosphate  (cytosol)

81. 7-cyano-7-carbaguanine synthase, EC 6.3.4.20
   ATP C10H12N5O13P3 + 7-deaza-7-carboxyguanine + Ammonium => ADP C10H12N5O10P2 + H2O + H+ + Phosphate + 7-cyano-7-carbaguanine  (cytosol)
   Rhea http://identifiers.org/rhea/27985

82. 7-cyano-7-deazaguanine reductase, EC 1.7.1.13
   3 H+ + 2 Nicotinamide adenine dinucleotide phosphate - reduced + 7-cyano-7-carbaguanine => 2 Nicotinamide adenine dinucleotide phosphate + 7-aminomethyl-7-deazaguanine  (cytosol)
   Rhea http://identifiers.org/rhea/13412

83. Chorismate pyruvate lyase, EC 4.1.3.40
   Chorismate => 4-Hydroxybenzoate + Pyruvate  (cytosol)
   Rhea http://identifiers.org/rhea/16508

84. Hydroxybenzoate octaprenyltransferase, EC 2.5.1.39
   4-Hydroxybenzoate + All-trans-Octaprenyl diphosphate => 3-Octaprenyl-4-hydroxybenzoate + Diphosphate  (cytosol)
   Rhea http://identifiers.org/rhea/27785

85. Octaprenyl-hydroxybenzoate decarboxylase, EC 4.1.1.98
   3-Octaprenyl-4-hydroxybenzoate + H+ => 2-Octaprenylphenol + CO2  (cytosol)
   Rhea http://identifiers.org/rhea/27780

86. 2-Octaprenylphenol hydroxylase
   2-Octaprenylphenol + 0.5 O2 => 2-Octaprenyl-6-hydroxyphenol  (cytosol)

87. 2-octaprenyl-6-hydroxyphenol methylase, EC 2.1.1.222
   2-Octaprenyl-6-hydroxyphenol + S-Adenosyl-L-methionine => 2-Octaprenyl-6-methoxyphenol + S-Adenosyl-L-homocysteine + H+  (cytosol)
   Rhea http://identifiers.org/rhea/27773

88. 2-octaprenyl-6-methoxyphenol hydroxylase
   2-Octaprenyl-6-methoxyphenol + 0.5 O2 => 2-Octaprenyl-6-methoxy-1,4-benzoquinol  (cytosol)

89. 2-Octaprenyl-6-methoxy-benzoquinol methylase, EC 2.1.1.201
   2-Octaprenyl-6-methoxy-1,4-benzoquinol + S-Adenosyl-L-methionine => 2-Octaprenyl-3-methyl-6-methoxy- 1,4-benzoquinol + S-Adenosyl-L-homocysteine + H+  (cytosol)

90. 2-Octaprenyl-3-methyl-6-methoxy-1,4-benzoquinol hydroxylase
   2-Octaprenyl-3-methyl-6-methoxy- 1,4-benzoquinol + 0.5 O2 => 2-Octaprenyl-3-methyl-5-hydroxy-6-methoxy-1,4-benzoquinol  (cytosol)

91. 3-Dimethylubiquinonol 3-methyltransferase, EC 2.1.1.64
   2-Octaprenyl-3-methyl-5-hydroxy-6-methoxy-1,4-benzoquinol + S-Adenosyl-L-methionine => S-Adenosyl-L-homocysteine + H+ + Ubiquinol-8  (cytosol)
   Rhea http://identifiers.org/rhea/28682

92. 3,4-Dihydroxy-2-butanone-4-phosphate synthase, EC 4.1.99.12
   D-Ribulose 5-phosphate => 3,4-dihydroxy-2-butanone 4-phosphate + Formate + H+  (cytosol)

93. Riboflavin synthase, EC 2.5.1.78, 2.5.1.9
   4-(1-D-Ribitylamino)-5-aminouracil + 3,4-dihydroxy-2-butanone 4-phosphate => 6,7-Dimethyl-8-(1-D-ribityl)lumazine + 2 H2O + Phosphate  (cytosol)

94. Riboflavin synthase, EC 2.5.1.9
   2 6,7-Dimethyl-8-(1-D-ribityl)lumazine => 4-(1-D-Ribitylamino)-5-aminouracil + Riboflavin C17H20N4O6  (cytosol)
   Rhea http://identifiers.org/rhea/20772

95. Riboflavin kinase, EC 2.7.1.26
   ATP C10H12N5O13P3 + Riboflavin C17H20N4O6 => ADP C10H12N5O10P2 + FMN C17H19N4O9P + H+  (cytosol)
   Rhea http://identifiers.org/rhea/14358

96. FMN adenylyltransferase, EC 2.7.7.2
   ATP C10H12N5O13P3 + FMN C17H19N4O9P + H+ => Flavin adenine dinucleotide oxidized + Diphosphate  (cytosol)
   Rhea http://identifiers.org/rhea/17240

97. FMN reductase, EC 1.5.1.-, 1.5.1.36, 1.5.1.39
   FMN C17H19N4O9P + H+ + Nicotinamide adenine dinucleotide - reduced => Reduced FMN + Nicotinamide adenine dinucleotide  (cytosol)
   Rhea http://identifiers.org/rhea/21623

98. 1-hydroxy-2-methyl-2-(E)-butenyl 4-diphosphate reductase (dmpp), EC 1.17.1.2
   1-hydroxy-2-methyl-2-(E)-butenyl 4-diphosphate + H+ + Nicotinamide adenine dinucleotide - reduced => Dimethylallyl diphosphate + H2O + Nicotinamide adenine dinucleotide  (cytosol)

99. Dimethylallyltranstransferase, EC 2.5.1.1
   Dimethylallyl diphosphate + Isopentenyl diphosphate => Geranyl diphosphate + Diphosphate  (cytosol)
   Rhea http://identifiers.org/rhea/22411

100. Geranyltranstransferase, EC 2.5.1.10
   Geranyl diphosphate + Isopentenyl diphosphate => Farnesyl diphosphate + Diphosphate  (cytosol)
   Rhea http://identifiers.org/rhea/19364

101. Octaprenyl pyrophosphate synthase, EC 2.5.1.90
   Farnesyl diphosphate + 5 Isopentenyl diphosphate => All-trans-Octaprenyl diphosphate + 5 Diphosphate  (cytosol)
   Rhea http://identifiers.org/rhea/27801

102. Undecaprenyl diphosphate synthase, EC 2.5.1, 2.5.1.31, 2.5.1.
   Farnesyl diphosphate + 8 Isopentenyl diphosphate => 8 Diphosphate + Undecaprenyl diphosphate  (cytosol)

103. 1-Deoxy-D-xylulose kinase, EC 2.7.1
   ATP C10H12N5O13P3 + 1-deoxy-D-xylulose => ADP C10H12N5O10P2 + 1-deoxy-D-xylulose 5-phosphate + H+  (cytosol)
   Rhea http://identifiers.org/rhea/27993

104. Erythrose 4-phosphate dehydrogenase, EC 1.2.1.72
   D-Erythrose 4-phosphate + H2O + Nicotinamide adenine dinucleotide <=> 4-Phospho-D-erythronate + 2 H+ + Nicotinamide adenine dinucleotide - reduced  (cytosol)
   Rhea http://identifiers.org/rhea/12059

105. Erythronate 4-phosphate (4per) dehydrogenase, EC 1.1.1.290
   4-Phospho-D-erythronate + Nicotinamide adenine dinucleotide <=> H+ + Nicotinamide adenine dinucleotide - reduced + 2-Oxo-3-hydroxy-4-phosphobutanoate  (cytosol)
   Rhea http://identifiers.org/rhea/18829

106. FAD reductase, EC 1.5.1.30, 1.5.1.45
   Flavin adenine dinucleotide oxidized + H+ + Nicotinamide adenine dinucleotide phosphate - reduced => Flavin adenine dinucleotide reduced + Nicotinamide adenine dinucleotide phosphate  (cytosol)
   Rhea http://identifiers.org/rhea/30154

107. Fe(III) reduction
   Flavin adenine dinucleotide reduced + 2 Fe3+ => Flavin adenine dinucleotide oxidized + 2 Fe2+ + 2 H+  (cytosol)
   Rhea http://identifiers.org/rhea/30158

108. GDP diphosphokinase, EC 2.7.6.5
   ATP C10H12N5O13P3 + GDP C10H12N5O11P2 => AMP C10H12N5O7P + H+ + Guanosine 3',5'-bis(diphosphate)  (cytosol)
   Rhea http://identifiers.org/rhea/28101

109. Guanosine-3',5'-bis(diphosphate) 3'-diphosphatase, EC 3.1.7.2
   H2O + Guanosine 3',5'-bis(diphosphate) => GDP C10H12N5O11P2 + Diphosphate  (cytosol)
   Rhea http://identifiers.org/rhea/14256

110. Glutathione hydralase (periplasmic), EC 3.4.19, 3.4.19.13
   Reduced glutathione + H2O => Cys Gly C5H10N2O3S + L-Glutamate  (periplasm)
   Rhea http://identifiers.org/rhea/28810

111. GTP cyclohydrolase I, EC 3.5.4.16
   GTP C10H12N5O14P3 + H2O => 2-Amino-4-hydroxy-6-(erythro-1,2,3-trihydroxypropyl)dihydropteridine triphosphate + Formate + H+  (cytosol)
   Rhea http://identifiers.org/rhea/17476

112. 6-carboxy-5,6,7,8-tetrahydropterin synthase, EC 4.1.2.50
   2-Amino-4-hydroxy-6-(erythro-1,2,3-trihydroxypropyl)dihydropteridine triphosphate + H2O => Acetaldehyde + 6-carboxy-5,6,7,8-tetrahydropterin + H+ + Inorganic triphosphate  (cytosol)
   Rhea http://identifiers.org/rhea/27969

113. Dihydroneopterin triphosphate pyrophosphatase, EC 3.6.1.67
   2-Amino-4-hydroxy-6-(erythro-1,2,3-trihydroxypropyl)dihydropteridine triphosphate + H2O => Dihydroneopterin monophosphate + H+ + Diphosphate  (cytosol)
   Rhea http://identifiers.org/rhea/25305

114. Dihydroneopterin monophosphate dephosphorylase, EC 3.6.1, 3.6.1.-
   Dihydroneopterin monophosphate + H2O => Dihydroneopterin + Phosphate  (cytosol)

115. Dihydroneopterin aldolase reversible, EC 4.1.2.25
   Dihydroneopterin <=> 6-hydroxymethyl dihydropterin + Glycolaldehyde  (cytosol)

116. 6-hydroxymethyl-dihydropterin pyrophosphokinase, EC 2.7.6.3
   6-hydroxymethyl dihydropterin + ATP C10H12N5O13P3 => 6-hydroxymethyl-dihydropterin pyrophosphate + AMP C10H12N5O7P + H+  (cytosol)
   Rhea http://identifiers.org/rhea/11413

117. Dihydroneopterin epimerase
   Dihydroneopterin <=> Dihydromonapterin  (cytosol)

118. GTP cyclohydrolase II (25drapp), EC 3.5.4.25
   GTP C10H12N5O14P3 + 3 H2O => 2,5-Diamino-6-(ribosylamino)-4-(3H)-pyrimidinone 5'-phosphate + Formate + 2 H+ + Diphosphate  (cytosol)
   Rhea http://identifiers.org/rhea/23707

119. Diaminohydroxyphosphoribosylaminopryrimidine deaminase (25drapp), EC 3.5.4.26
   2,5-Diamino-6-(ribosylamino)-4-(3H)-pyrimidinone 5'-phosphate + H2O + H+ => 5-Amino-6-(5'-phosphoribosylamino)uracil + Ammonium  (cytosol)
   Rhea http://identifiers.org/rhea/21871

120. 5-amino-6-(5-phosphoribosylamino)uracil reductase, EC 1.1.1.193
   5-Amino-6-(5'-phosphoribosylamino)uracil + H+ + Nicotinamide adenine dinucleotide phosphate - reduced => 5-Amino-6-(5'-phosphoribitylamino)uracil + Nicotinamide adenine dinucleotide phosphate  (cytosol)
   Rhea http://identifiers.org/rhea/17848

121. Pyrimidine phosphatase, EC 3.1.3.-, 3.1.3.104
   5-Amino-6-(5'-phosphoribitylamino)uracil + H2O => 4-(1-D-Ribitylamino)-5-aminouracil + Phosphate  (cytosol)
   Rhea http://identifiers.org/rhea/25199

122. GTP diphosphokinase, EC 2.7.6.5
   ATP C10H12N5O13P3 + GTP C10H12N5O14P3 => AMP C10H12N5O7P + Guanosine 3'-diphosphate 5'-triphosphate + H+  (cytosol)
   Rhea http://identifiers.org/rhea/22091

123. Guanosine 3'-diphosphate 5'-triphosphate 3'-diphosphatase, EC 3.1.7.2
   Guanosine 3'-diphosphate 5'-triphosphate + H2O => GTP C10H12N5O14P3 + H+ + Diphosphate  (cytosol)
   Rhea http://identifiers.org/rhea/33058

124. Guanosine-5'-triphosphate,3'-diphosphate diphosphatase, EC 3.6.1.11, 3.6.1.40
   Guanosine 3'-diphosphate 5'-triphosphate + H2O => H+ + Phosphate + Guanosine 3',5'-bis(diphosphate)  (cytosol)
   Rhea http://identifiers.org/rhea/13076

125. Hydroxyethylthiazole kinase, EC 2.7.1.50
   4-Methyl-5-(2-hydroxyethyl)-thiazole + ATP C10H12N5O13P3 => 4-Methyl-5-(2-phosphoethyl)-thiazole + ADP C10H12N5O10P2 + H+  (cytosol)
   Rhea http://identifiers.org/rhea/24212

126. Hydroxymethylpyrimidine kinase (ATP), EC 2.7.1.49
   4-Amino-5-hydroxymethyl-2-methylpyrimidine + ATP C10H12N5O13P3 => 4-Amino-2-methyl-5-phosphomethylpyrimidine + ADP C10H12N5O10P2 + H+  (cytosol)
   Rhea http://identifiers.org/rhea/23098

127. Isochorismate synthase, EC 5.4.4.2
   Chorismate <=> Isochorismate  (cytosol)
   Rhea http://identifiers.org/rhea/18987

128. ISC Cysteine desulfuration
   L-Cysteine + IscS sulfur acceptor protein => L-Alanine + IscS with bound sulfur  (cytosol)

129. 1-hydroxy-2-methyl-2-(E)-butenyl 4-diphosphate reductase (ipdp), EC 1.17.1.2
   1-hydroxy-2-methyl-2-(E)-butenyl 4-diphosphate + H+ + Nicotinamide adenine dinucleotide - reduced => H2O + Isopentenyl diphosphate + Nicotinamide adenine dinucleotide  (cytosol)

130. Lipoyl(octanoyl) transferase
   H+ + Octanoyl-ACP (n-C8:0ACP) => Acyl carrier protein + Octanoate (protein bound)  (cytosol)

131. Lipoate synthase
   [4Fe-4S] iron-sulfur cluster + 2 S-Adenosyl-L-methionine + H+ + Nicotinamide adenine dinucleotide + Octanoate (protein bound) => [2Fe-2S] iron-sulfur cluster + 2 5'-Deoxyadenosine + 2 Fe2+ + Lipoate (protein bound) + 2 L-Methionine + Nicotinamide adenine dinucleotide - reduced  (cytosol)

132. Malonyl-CoA methyltransferase
   S-Adenosyl-L-methionine + Malonyl CoA C24H33N7O19P3S => S-Adenosyl-L-homocysteine + Malonyl-CoA methyl ester  (cytosol)
   Rhea http://identifiers.org/rhea/34901

133. 3-Oxo-glutaryl-[ACP] methyl ester synthase
   H+ + Malonyl-[acyl-carrier protein] + Malonyl-CoA methyl ester => CO2 + Coenzyme A + 3-Oxo-glutaryl-[acyl-carrier protein] methyl ester  (cytosol)

134. 3-Oxo-glutaryl-[ACP] methyl ester reductase
   H+ + Nicotinamide adenine dinucleotide phosphate - reduced + 3-Oxo-glutaryl-[acyl-carrier protein] methyl ester => 3-Hydroxyglutaryl-[acyl-carrier protein] methyl ester + Nicotinamide adenine dinucleotide phosphate  (cytosol)

135. 3-Oxo-glutaryl-[ACP] methyl ester dehydratase, EC 4.2.1.59
   3-Hydroxyglutaryl-[acyl-carrier protein] methyl ester => Enoylglutaryl-[acyl-carrier protein] methyl ester + H2O  (cytosol)

136. Enoylglutaryl-[ACP] methyl ester reductase, EC 1.3.1.10
   Enoylglutaryl-[acyl-carrier protein] methyl ester + H+ + Nicotinamide adenine dinucleotide phosphate - reduced => Glutaryl-[acyl-carrier protein] methyl ester + Nicotinamide adenine dinucleotide phosphate  (cytosol)

137. 3-Oxo-pimeloyl-[ACP] methyl ester synthase
   Glutaryl-[acyl-carrier protein] methyl ester + H+ + Malonyl-[acyl-carrier protein] => Acyl carrier protein + CO2 + 3-Oxo-pimeloyl-[acyl-carrier protein] methyl ester  (cytosol)

138. 3-Oxo-pimeloyl-[ACP] methyl ester reductase
   H+ + Nicotinamide adenine dinucleotide phosphate - reduced + 3-Oxo-pimeloyl-[acyl-carrier protein] methyl ester => 3-Hydroxypimeloyl-[acyl-carrier protein] methyl ester + Nicotinamide adenine dinucleotide phosphate  (cytosol)

139. 3-Oxo-pimeloyl-[ACP] methyl ester dehydratase, EC 4.2.1.59
   3-Hydroxypimeloyl-[acyl-carrier protein] methyl ester => Enoylpimeloyl-[acyl-carrier protein] methyl ester + H2O  (cytosol)

140. Enoylpimeloyl-[ACP] methyl ester reductase, EC 1.3.1.10
   Enoylpimeloyl-[acyl-carrier protein] methyl ester + H+ + Nicotinamide adenine dinucleotide phosphate - reduced => Nicotinamide adenine dinucleotide phosphate + Pimeloyl-[acyl-carrier protein] methyl ester  (cytosol)

141. Pimeloyl-[ACP] methyl ester esterase, EC 3.1.1.85
   H2O + Pimeloyl-[acyl-carrier protein] methyl ester => Methanol + Pimeloyl-[acyl-carrier protein]  (cytosol)

142. 3-methyl-2-oxobutanoate hydroxymethyltransferase, EC 2.1.2.11
   3-Methyl-2-oxobutanoate + H2O + 5,10-Methylenetetrahydrofolate => 2-Dehydropantoate + 5,6,7,8-Tetrahydrofolate  (cytosol)
   Rhea http://identifiers.org/rhea/11825

143. 2-dehydropantoate 2-reductase, EC 1.1.1.169
   2-Dehydropantoate + H+ + Nicotinamide adenine dinucleotide phosphate - reduced => Nicotinamide adenine dinucleotide phosphate + (R)-Pantoate  (cytosol)
   Rhea http://identifiers.org/rhea/16236

144. Molybdopterin adenylyltransferase, EC 2.7.7.75
   ATP C10H12N5O13P3 + H+ + Molybdopterin => Adenylated molybdopterin + Diphosphate  (cytosol)
   Rhea http://identifiers.org/rhea/31334

145. Tungsten pterin cofactor synthase
   2 H+ + Adenylated molybdopterin + Tungstate => AMP C10H12N5O7P + Copper + H2O + Tungsten binding cofactor  (cytosol)

146. Molybdopterin synthase sulfurylase
   ATP C10H12N5O13P3 + H+ + MoaD Protein with carboxylate => MoaD Protein with bound AMP + Diphosphate  (cytosol)

147. NAD diphosphatase, EC 3.6.1.22, 3.6.1.9
   H2O + Nicotinamide adenine dinucleotide => AMP C10H12N5O7P + 2 H+ + NMN C11H14N2O8P  (cytosol)
   Rhea http://identifiers.org/rhea/11803

148. Nicotinamide-nucleotide adenylyltransferase, EC 2.7.7.1, 2.7.7.18
   ATP C10H12N5O13P3 + H+ + NMN C11H14N2O8P => Nicotinamide adenine dinucleotide + Diphosphate  (cytosol)
   Rhea http://identifiers.org/rhea/21361

149. NAD kinase, EC 2.7.1.23
   ATP C10H12N5O13P3 + Nicotinamide adenine dinucleotide => ADP C10H12N5O10P2 + H+ + Nicotinamide adenine dinucleotide phosphate  (cytosol)
   Rhea http://identifiers.org/rhea/18630

150. NADP phosphatase, EC 3.1.3.-, 3.1.3.1, 3.1.3.2
   H2O + Nicotinamide adenine dinucleotide phosphate => Nicotinamide adenine dinucleotide + Phosphate  (cytosol)
   Rhea http://identifiers.org/rhea/28050

151. NAD synthase (nh3), EC 6.3.1.5, 6.3.5.1
   ATP C10H12N5O13P3 + Deamino-NAD+ + Ammonium => AMP C10H12N5O7P + H+ + Nicotinamide adenine dinucleotide + Diphosphate  (cytosol)
   Rhea http://identifiers.org/rhea/21188

152. Nicotinamidase, EC 3.5.1.19
   H2O + Nicotinamide => Nicotinate + Ammonium  (cytosol)
   Rhea http://identifiers.org/rhea/14545

153. Nicotinic acid mononucleotide pyrophosphorylase, EC 6.3.4.21
   ATP C10H12N5O13P3 + H2O + Nicotinate + 5-Phospho-alpha-D-ribose 1-diphosphate => ADP C10H12N5O10P2 + Nicotinate D-ribonucleotide + Phosphate + Diphosphate  (cytosol)
   Rhea http://identifiers.org/rhea/36165

154. Octanoate non-lipoylated apo domain ligase
   ATP C10H12N5O13P3 + H+ + Octanoate (n-C8:0) => AMP C10H12N5O7P + Octanoate (protein bound) + Diphosphate  (cytosol)

155. Thiamine kinase, EC 2.7.1.89
   ATP C10H12N5O13P3 + Thiamin => ADP C10H12N5O10P2 + H+ + Thiamin monophosphate  (cytosol)
   Rhea http://identifiers.org/rhea/12013

156. Tyrosine lyase, EC 4.1.99.19
   S-Adenosyl-L-methionine + Nicotinamide adenine dinucleotide phosphate - reduced + L-Tyrosine => P-Cresol + 5'-Deoxyadenosine + Dehydroglycine + H+ + L-Methionine + Nicotinamide adenine dinucleotide phosphate  (cytosol)
   Rhea http://identifiers.org/rhea/26361